V_cholerae_N16961 (behzadk/ParaGEM): Galactose metabolism
Organism: an organism or community that the file does not name
3 reactions and 1 gene.
The model file names no subsystems; reactions are grouped by the subsystem or pathway that their identifiers have in BiGG, VMH, KEGG or MetaCyc, so a group may be only a fragment of its pathway.

1. Raffinose galactohydrolase (RAFGH), EC 3.2.1.22
   H2O + Raffinose => D-Galactose + Sucrose  (cytosol)
   Genes: AAF94840_1

2. Beta-glucuronidase (tryptophanyl) (GLCAASE3)
   H2O + Tryptophanyl-beta-D-glucuronide => D-Glucuronate + H+ + L-Tryptophan  (cytosol)

3. Glucuronosyltransferase (tryptophanyl) (GLCURT)
   L-Tryptophan + UDP-D-glucuronate <=> UDP + Tryptophanyl-beta-D-glucuronide  (cytosol)